One subsystem of GCA_000018045.1 (dienerlab/2026_strain_course), a genome-scale metabolic model of an organism or community that the file does not name: 17 reactions and 4 genes.

1. NAD+ phosphohydrolase, EC 3.6.1.22
   H2O + NAD -> 2 H+ + AMP + Nicotinamide ribonucleotide  (cytosol)
   Genes: CP000822_1_2489 or CP000822_1_3865 or CP000822_1_4232

2. FAD nucleotidohydrolase, EC 3.6.1.23, 3.6.1.9
   H2O + FAD -> 2 H+ + AMP + FMN  (cytosol)
   Genes: CP000822_1_3865 or CP000822_1_4232

3. UDP-glucose glucophosphohydrolase, EC 3.6.1.23, 3.6.1.9
   H2O + UDP-glucose -> 2 H+ + UMP + Glucose-1-phosphate  (cytosol)
   Genes: CP000822_1_3865 or CP000822_1_4232

4. GTP diphosphohydrolase (diphosphate-forming), EC 3.6.1.23, 3.6.1.9
   H2O + GTP -> PPi + 2 H+ + GMP  (cytosol)
   Genes: CP000822_1_3865 or CP000822_1_4232

5. 3'-phosphoadenylyl-sulfate sulfohydrolase, EC 3.6.1.23, 3.6.1.9
   H2O + 3-phosphoadenylylsulfate -> 2 H+ + Adenosine 3-5-bisphosphate + Sulfate  (cytosol)
   Genes: CP000822_1_3865 or CP000822_1_4232

6. Uridine triphosphate pyrophosphohydrolase, EC 3.6.1.23, 3.6.1.9
   H2O + UTP -> PPi + 2 H+ + UMP  (cytosol)
   Genes: CP000822_1_3865 or CP000822_1_4232

7. Inosine 5'-triphosphate pyrophosphohydrolase, EC 3.6.1.23, 3.6.1.9
   H2O + ITP -> PPi + 2 H+ + IMP  (cytosol)
   Genes: CP000822_1_3865 or CP000822_1_4232

8. dCDP nucleotidohydrolase, EC 3.6.1.9, 3.6.1.12, 3.6.1.65
   H2O + dCDP -> Phosphate + 2 H+ + dCMP  (cytosol)
   Genes: CP000822_1_1485 or CP000822_1_3865

9. dCTP nucleotidohydrolase, EC 3.6.1.9, 3.6.1.12, 3.6.1.65
   H2O + dCTP -> PPi + 2 H+ + dCMP  (cytosol)
   Genes: CP000822_1_1485 or CP000822_1_3865

10. 2'-Deoxyguanosine 5'-triphosphate diphosphohydrolase, EC 3.6.1.23, 3.6.1.9
   H2O + dGTP -> PPi + 2 H+ + dGMP  (cytosol)
   Genes: CP000822_1_3865 or CP000822_1_4232

11. dUTP nucleotidohydrolase, EC 3.6.1.23, 3.6.1.9
   H2O + dUTP -> PPi + 2 H+ + dUMP  (cytosol)
   Genes: CP000822_1_3865 or CP000822_1_4232

12. XTP pyrophosphohydrolase, EC 3.6.1.23, 3.6.1.9
   H2O + XTP -> PPi + 2 H+ + XMP  (cytosol)
   Genes: CP000822_1_3865 or CP000822_1_4232

13. Deamino-NAD+ nucleotidohydrolase, EC 3.6.1.22
   H2O + Deamido-NAD -> 2 H+ + AMP + Nicotinate ribonucleotide  (cytosol)
   Genes: CP000822_1_2489 or CP000822_1_3865 or CP000822_1_4232

14. Dephospho-CoA nucleotidohydrolase, EC 3.6.1.23, 3.6.1.9
   H2O + Dephospho-CoA -> 2 H+ + AMP + Phosphopantetheine  (cytosol)
   Genes: CP000822_1_3865 or CP000822_1_4232

15. 2'-Deoxyinosine-5'-triphosphate pyrophosphohydrolase, EC 3.6.1.23, 3.6.1.9
   H2O + dITP -> PPi + 2 H+ + dIMP  (cytosol)
   Genes: CP000822_1_3865 or CP000822_1_4232

16. Dinucleotide nucleotidohydrolase, EC 3.6.1.23, 3.6.1.9
   H2O + Dinucleotide -> 2 Mononucleotide  (cytosol)
   Genes: CP000822_1_3865 or CP000822_1_4232

17. inosine triphosphate pyrophosphatase, EC 3.6.1.23, 3.6.1.9
   H2O + 6-Thioinosine-5'-triphosphate -> PPi + H+ + 6-Thioinosine 5'-monophosphate  (cytosol)
   Genes: CP000822_1_3865 or CP000822_1_4232

Genes: CP000822_1_2489, CP000822_1_3865, CP000822_1_4232, CP000822_1_1485

Subsystem: pyrimidine deoxyribonucleotides dephosphorylation